AGORA2 Escherichia coli KTE184: Pyrimidine synthesis
Organism: Escherichia coli KTE184
23 reactions and 21 genes.

reaction | equation | compartment | EC | gene rule | PMID
Carbamoyl-Phosphate Synthase (Glutamine-Hydrolysing) | 2 ATP + L-glutamine + Water + Bicarbonate -> 2 ADP + Carbamoyl phosphate + L-glutamate + 2 proton + hydrogenphosphate | cytosol | 6.3.5.5 | 1181730.3.1353_4.peg or 1181730.3.1354_1.peg | -
aspartate carbamoyltransferase | L-aspartate + Carbamoyl phosphate -> N-Carbamoyl-L-aspartate + proton + hydrogenphosphate | cytosol | 2.1.3.2 | 1181730.3.1165_5.peg | -
Dihydroorotase | (S)-dihydroorotate + Water <-> N-Carbamoyl-L-aspartate + proton | cytosol | 3.5.2.3 | 1181730.3.2495_6.peg | -
CTP Synthase (Glutamine) | ATP + L-glutamine + Water + UTP -> ADP + CTP + L-glutamate + 2 proton + hydrogenphosphate | cytosol | 6.3.4.2 | 1181730.3.4273_19.peg | -
dihydoorotic acid dehydrogenase (quinone8) | (S)-dihydroorotate + Ubiquinone-8 -> Orotate + Ubiquinol-8 | cytosol | 1.3.5.2 | 1181730.3.2375_12.peg | -
Orotidine-5-phosphate pyrophosphate phosphoribosyltransferase | Orotate + 5-Phospho-alpha-D-ribose 1-diphosphate -> Orotidine 5-phosphate + Diphosphate | cytosol | 2.4.2.10 | 1181730.3.536_13.peg | -
Orotidine-5-Phosphate Decarboxylase | proton + Orotidine 5-phosphate -> Carbon dioxide + UMP | cytosol | 4.1.1.23 | 1181730.3.2700_14.peg | -
dihydroorotic acid (menaquinone-8) | (S)-dihydroorotate + Menaquinone 8 -> Menaquinol 8 + Orotate | cytosol | 1.3.5.2 | 1181730.3.2375_12.peg | -
Uridine Kinase (ATP:Uridine) | ATP + Uridine -> ADP + proton + UMP | cytosol | 2.7.1.213, 2.7.1.48 | A13E_RS06440 or WP_001295424.1 or (A13E_RS02735 or WP_001593640.1) | -
cytidine kinase (dCTP:Cytidine) | Cytidine + dCTP -> CMP + dCDP + proton | cytosol | 2.7.1.48 | A13E_RS06440 or (A13E_RS02735 or WP_001593640.1) | -
cytidine kinase (dUTP:Cytidine) | Cytidine + dUTP -> CMP + dUDP + proton | cytosol | 2.7.1.48 | A13E_RS06440 or (A13E_RS02735 or WP_001593640.1) | -
cytidine kinase (dATP:Cytidine) | Cytidine + dATP -> CMP + dADP + proton | cytosol | 2.7.1.48 | A13E_RS06440 or (A13E_RS02735 or WP_001593640.1) | -
cytidine kinase (dGTP:Cytidine) | Cytidine + dGTP -> CMP + dGDP + proton | cytosol | 2.7.1.48 | A13E_RS06440 or (A13E_RS02735 or WP_001593640.1) | -
cytidine kinase (dTTP:Cytidine) | Cytidine + dTTP -> CMP + dTDP + proton | cytosol | 2.7.1.48 | A13E_RS06440 or (WP_001593640.1 or A13E_RS02735) | -
uridine kinase (GTP:Uridine) | GTP + Uridine -> GDP + proton + UMP | cytosol | 2.7.1.48 | A13E_RS06440 or WP_001295424.1 or (A13E_RS02735 or WP_001593640.1) | -
uridine kinase (ITP:Uridine) | ITP(3-) + Uridine -> proton + IDP(3-) + UMP | cytosol | 2.7.1.48 | A13E_RS06440 or WP_001295424.1 or (A13E_RS02735 or WP_001593640.1) | -
uridine kinase (UTP:Uridine) | Uridine + UTP -> proton + UDP + UMP | cytosol | 2.7.1.48 | A13E_RS06440 or (WP_001593640.1 or A13E_RS02735) | -
uridine kinase (dCTP:Uridine) | dCTP + Uridine -> dCDP + proton + UMP | cytosol | 2.7.1.48 | A13E_RS06440 or (WP_001593640.1 or A13E_RS02735) | -
uridine kinase (dUTP:Uridine) | dUTP + Uridine -> dUDP + proton + UMP | cytosol | 2.7.1.48 | A13E_RS06440 or (WP_001593640.1 or A13E_RS02735) | -
uridine kinase (dATP:Uridine) | dATP + Uridine -> dADP + proton + UMP | cytosol | 2.7.1.48 | A13E_RS06440 or (A13E_RS02735 or WP_001593640.1) | -
uridine kinase (dGTP:Uridine) | dGTP + Uridine -> dGDP + proton + UMP | cytosol | 2.7.1.48 | A13E_RS06440 or (A13E_RS02735 or WP_001593640.1) | -
uridine kinase (dTTP:Uridine) | dTTP + Uridine -> dTDP + proton + UMP | cytosol | 2.7.1.48 | A13E_RS06440 or (WP_001593640.1 or A13E_RS02735) | -
yUMP synthetase | alpha-D-Ribose 5-phosphate + uracil <-> Water + Pseudouridine 5-phosphate | cytosol | 4.2.1.70 | (A13E_RS00490 and A13E_RS05100) or (A13E_RS16565 and (A13E_RS11145 or WP_000846343.1) and A13E_RS05695 and A13E_RS10380 and A13E_RS10900 and A13E_RS03595) | -

Genes: 1181730.3.1165_5.peg, 1181730.3.1353_4.peg, 1181730.3.1354_1.peg, 1181730.3.4273_19.peg, 1181730.3.2375_12.peg, 1181730.3.2495_6.peg, 1181730.3.2700_14.peg, 1181730.3.536_13.peg, A13E_RS06440, WP_001295424.1, A13E_RS02735, WP_001593640.1, A13E_RS00490, A13E_RS05100, A13E_RS16565, A13E_RS11145, WP_000846343.1, A13E_RS05695, A13E_RS10380, A13E_RS10900, A13E_RS03595